Cardiolipin Biosynthesis CL(18:2(9Z,12Z)/20:4(5Z,8Z,11Z,14Z)/22:5(7Z,10Z,13Z,16Z,19Z)/18:2(9Z,12Z)) (SMP0071883, PW072899)

Organism: Mus musculus
Category: Metabolic

Steps
1. NADH + Dihydroxyacetone phosphate + Hydrogen Ion => NAD + Glycerol 3-phosphate; catalyst: Glycerol-3-phosphate dehydrogenase [NAD(+)], cytoplasmic (Gpd1)
2. Linoleoyl-CoA + Glycerol 3-phosphate => Coenzyme A + LPA(18:2(9Z,12Z)/0:0); catalyst: Glycerol-3-phosphate acyltransferase 1, mitochondrial (Gpam)
3. Arachidonyl-CoA + LPA(18:2(9Z,12Z)/0:0) => Coenzyme A + PA(18:2(9Z,12Z)/20:4(5Z,8Z,11Z,14Z)); catalyst: 1-acyl-sn-glycerol-3-phosphate acyltransferase epsilon (Agpat5)
4. Transport: PA(18:2(9Z,12Z)/20:4(5Z,8Z,11Z,14Z)) [Mitochondrial Outer Membrane] => PA(18:2(9Z,12Z)/20:4(5Z,8Z,11Z,14Z)) [Mitochondrial Inner Membrane]
5. Cytidine triphosphate + PA(18:2(9Z,12Z)/20:4(5Z,8Z,11Z,14Z)) => CDP-DG(18:2(9Z,12Z)/20:4(5Z,8Z,11Z,14Z)) + Pyrophosphate; catalyst: Phosphatidate cytidylyltransferase 2 (Cds2); EC 2.7.7.41
6. CDP-DG(18:2(9Z,12Z)/20:4(5Z,8Z,11Z,14Z)) + Glycerol 3-phosphate => Cytidine monophosphate + PGP(18:2(9Z,12Z)/20:4(5Z,8Z,11Z,14Z)); catalyst: CDP-diacylglycerol--glycerol-3-phosphate 3-phosphatidyltransferase, mitochondrial (Pgs1); EC 2.7.8.5
7. Water + PGP(18:2(9Z,12Z)/20:4(5Z,8Z,11Z,14Z)) => PG(18:2(9Z,12Z)/20:4(5Z,8Z,11Z,14Z)) + Phosphate; catalyst: Phosphatidylglycerophosphatase and protein-tyrosine phosphatase 1 (Ptpmt1)
8. CDP-DG(22:5(7Z,10Z,13Z,16Z,19Z)/18:2(9Z,12Z)) + PG(18:2(9Z,12Z)/20:4(5Z,8Z,11Z,14Z)) => Cytidine monophosphate + CL(18:2(9Z,12Z)/20:4(5Z,8Z,11Z,14Z)/22:5(7Z,10Z,13Z,16Z,19Z)/18:2(9Z,12Z)); catalyst: Cardiolipin synthase (CMP-forming) (Crls1)

Linked pathways
Glycolysis via Dihydroxyacetone phosphate

Proteins
Glycerol-3-phosphate acyltransferase 1, mitochondrial (Gpam, Q61586); Phosphatidylglycerophosphatase and protein-tyrosine phosphatase 1 (Ptpmt1, Q66GT5); CDP-diacylglycerol--glycerol-3-phosphate 3-phosphatidyltransferase, mitochondrial (Pgs1, Q8BHF7); Phosphatidate cytidylyltransferase 2 (Cds2, Q99L43); 1-acyl-sn-glycerol-3-phosphate acyltransferase epsilon (Agpat5, Q9D1E8); Cardiolipin synthase (CMP-forming) (Crls1, Q80ZM8); Glycerol-3-phosphate dehydrogenase [NAD(+)], cytoplasmic (Gpd1, P13707)

Metabolites
Arachidonyl-CoA; CDP-DG(18:2(9Z,12Z)/20:4(5Z,8Z,11Z,14Z)); CDP-DG(22:5(7Z,10Z,13Z,16Z,19Z)/18:2(9Z,12Z)); CL(18:2(9Z,12Z)/20:4(5Z,8Z,11Z,14Z)/22:5(7Z,10Z,13Z,16Z,19Z)/18:2(9Z,12Z)); Coenzyme A; Cytidine monophosphate; Cytidine triphosphate; Dihydroxyacetone phosphate; Glycerol 3-phosphate; Hydrogen Ion; LPA(18:2(9Z,12Z)/0:0); Linoleoyl-CoA; NAD; NADH; PA(18:2(9Z,12Z)/20:4(5Z,8Z,11Z,14Z)); PG(18:2(9Z,12Z)/20:4(5Z,8Z,11Z,14Z)); PGP(18:2(9Z,12Z)/20:4(5Z,8Z,11Z,14Z)); Phosphate; Pyrophosphate; Water

Description
Cardiolipin (CL) is an important component of the inner mitochondrial membrane where it constitutes about 20% of the total lipid composition. It is essential for the optimal function of numerous enzymes that are involved in mitochondrial energy metabolism (Wikipedia). Cardiolipin biosynthesis occurs mainly in the mitochondria, but there also exists an alternative synthesis route for CDP-diacylglycerol that takes place in the endoplasmic reticulum. This second route may supplement this pathway. All membrane-localized enzymes are coloured dark green in the image. First, dihydroxyacetone phosphate (or glycerone phosphate) from glycolysis is used by the cytosolic enzyme glycerol-3-phosphate dehydrogenase [NAD(+)] to synthesize sn-glycerol 3-phosphate. Second, the mitochondrial outer membrane enzyme glycerol-3-phosphate acyltransferase esterifies an acyl-group to the sn-1 position of sn-glycerol 3-phosphate to form 1-acyl-sn-glycerol 3-phosphate (lysophosphatidic acid or LPA). Third, the enzyme 1-acyl-sn-glycerol-3-phosphate acyltransferase converts LPA into phosphatidic acid (PA or 1,2-diacyl-sn-glycerol 3-phosphate) by esterifying an acyl-group to the sn-2 position of the glycerol backbone. PA is then transferred to the inner mitochondrial membrane to continue cardiolipin synthesis. Fourth, magnesium-dependent phosphatidate cytidylyltransferase catalyzes the conversion of PA into CDP-diacylglycerol. Fifth, CDP-diacylglycerol--glycerol-3-phosphate 3-phosphatidyltransferase synthesizes phosphatidylglycerophosphate (PGP). Sixth, phosphatidylglycerophosphatase and protein-tyrosine phosphatase dephosphorylates PGP to form phosphatidylglycerol (PG). Last, cardiolipin synthase catalyzes the synthesis of cardiolipin by transferring a phosphatidyl group from a second CDP-diacylglycerol to PG. It requires a divalent metal cation cofactor.